One subsystem of 997890.6 (emmamglass/PATHGENN), a genome-scale metabolic model of Bacteroides uniformis CL03T12C37: 17 reactions and 14 genes.
The model file names no subsystems; reactions are grouped by the subsystem or pathway that their identifiers have in BiGG, VMH, KEGG or MetaCyc, so a group may be only a fragment of its pathway.
The model names genes by KEGG entries, such as lpil:LIP_0154. These are probably homologs, not this organism's own genes.

1. 5-Formyltetrahydrofolate Cyclo-Ligase, EC 6.3.3.2
   5-Formyltetrahydrofolate + ATP → 5-10-Methenyltetrahydrofolate + ADP + Phosphate  (cytosol)
   Genes: lpil:LIP_0154 or bun:Bun01g_17170

2. Methenyltetrahydrofolate Cyclohydrolase, EC 3.5.4.9
   H+ + 10-Formyltetrahydrofolate ⇌ H2O + 5-10-Methenyltetrahydrofolate  (cytosol)
   Genes: bun:Bun01g_31960

3. Methylenetetrahydrofolate Dehydrogenase (Nadp+), EC 1.5.1.5
   NADPH + 5-10-Methenyltetrahydrofolate ⇌ NADP + 5-10-Methylenetetrahydrofolate  (cytosol)
   Genes: bun:Bun01g_31960

4. 5-Methyltetrahydrofolate:Nad+ Oxidoreductase, EC 1.5.1.20
   NADH + H+ + 5-10-Methylenetetrahydrofolate ⇌ NAD + 5-Methyltetrahydrofolate  (cytosol)
   Genes: bun:Bun01g_13490

5. 5,10-methylenetetrahydrofolate reductase (FADH)-(NADP), EC 1.5.1.20
   NADPH + H+ + 5-10-Methylenetetrahydrofolate ⇌ NADP + 5-Methyltetrahydrofolate  (cytosol)
   Genes: bun:Bun01g_13490

6. N2-Formyl-N1-(5-phospho-D-ribosyl)glycinamide formyltransferase, EC 2.1.2.2
   N-Formyl-GAR + 2 H+ + Tetrahydrofolate ⇌ GAR + H2O + 5-10-Methenyltetrahydrofolate  (cytosol)
   Genes: bun:Bun01g_09720 or bun:Bun01g_28480

7. 5-Formiminotetrahydrofolate ammonia-lyase (cyclizing), EC 4.3.1.4
   5-Formiminotetrahydrofolate + 2 H+ ⇌ NH3 + 5-10-Methenyltetrahydrofolate  (cytosol)
   Genes: muc:MuYL_1012

8. 5-Formyltetrahydrofolate:L-glutamate N-formiminotransferase, EC 2.1.2.5
   L-Glutamate + 5-Formyltetrahydrofolate → N-Formyl-L-glutamate + H+ + Tetrahydrofolate  (cytosol)
   Genes: muc:MuYL_1012 or bun:Bun01g_11760

9. 5,6,7,8-Tetrahydrofolate:Nadp+ Oxidoreductase, EC 1.5.1.3
   Folate + 2 NADPH + 2 H+ ⇌ 2 NADP + Tetrahydrofolate  (cytosol)
   Genes: bun:Bun01g_37520

10. 5,6,7,8-tetrahydrofolate:NADP+ oxidoreductase, EC 1.5.1.3
   NADP + Tetrahydrofolate ⇌ NADPH + H+ + Dihydrofolate  (cytosol)
   Genes: bun:Bun01g_37520

11. Dihydrofolate:NAD+ oxidoreductase, EC 1.5.1.3
   Dihydrofolate + NAD ⇌ NADH + H+ + Folate  (cytosol)
   Genes: bun:Bun01g_37520

12. 5,6,7,8-Tetrahydrofolate:NAD+ oxidoreductase, EC 1.5.1.3
   2 NAD + Tetrahydrofolate ⇌ 2 NADH + 2 H+ + Folate  (cytosol)
   Genes: bun:Bun01g_37520

13. Dihydrofolate:NADP+ oxidoreductase, EC 1.5.1.3
   NADP + Dihydrofolate ⇌ NADPH + H+ + Folate  (cytosol)
   Genes: bun:Bun01g_37520

14. 5,6,7,8-Tetrahydrofolate:NAD+ oxidoreductase, EC 1.5.1.3
   NADH + H+ + Dihydrofolate ⇌ NAD + Tetrahydrofolate  (cytosol)
   Genes: bun:Bun01g_37520

15. 10-Formyltetrahydrofolate:L-methionyl-tRNA N-formyltransferase, EC 2.1.2.9
   10-Formyltetrahydrofolate + L-Methionyl-tRNA ⇌ N-Formylmethionyl-tRNA + H+ + Tetrahydrofolate  (cytosol)
   Genes: exm:U719_10860 or bun:Bun01g_00610 or srb:P148_SR1C001G0826

16. Formate--Tetrahydrofolate Ligase, EC 6.3.4.3
   ATP + Formate + Tetrahydrofolate ⇌ ADP + Phosphate + 10-Formyltetrahydrofolate  (cytosol)
   Genes: bun:Bun01g_26990

17. RXN-6321, EC 2.1.2.10
   H+ + 5-Formyltetrahydrofolate → H2O + 5-10-Methenyltetrahydrofolate  (cytosol)
   Genes: bun:Bun01g_20810

Genes: lpil:LIP_0154, bun:Bun01g_17170, bun:Bun01g_37520, exm:U719_10860, bun:Bun01g_00610, srb:P148_SR1C001G0826, bun:Bun01g_26990, bun:Bun01g_31960, bun:Bun01g_13490, bun:Bun01g_09720, bun:Bun01g_28480, muc:MuYL_1012, bun:Bun01g_11760, bun:Bun01g_20810

Subsystem: One carbon pool by folate